AGORA2 Staphylococcus aureus M0273: Ubiquinone and other terpenoid-quinone biosynthesis
Organism: Staphylococcus aureus M0273
24 reactions and 12 genes.

- 4-hydroxybenzoate + all-trans-Octaprenyl diphosphate => 3-Octaprenyl-4-hydroxybenzoate + Diphosphate in the cytosol. Hydroxybenzoate octaprenyltransferase (EC 2.5.1.39), no gene assigned.
- 3-Octaprenyl-4-hydroxybenzoate + H+ => 2-Octaprenylphenol + CO2 in the cytosol. Octaprenyl-hydroxybenzoate decarboxylase (EC 4.1.1.-), no gene assigned.
- 2-Octaprenylphenol + 2 ATP + 3 H2O + NAD+ => 2-Octaprenyl-6-hydroxyphenol + 2 ADP + 3 H+ + NADH + 2 phosphate in the cytosol. 2-Octaprenylphenol hydroxylase (anaerobic), no gene assigned.
- 2-Octaprenyl-6-hydroxyphenol + S-Adenosyl-L-methionine => 2-Octaprenyl-6-methoxyphenol + S-Adenosyl-L-homocysteine + H+ in the cytosol. 2-octaprenyl-6-hydroxyphenol methylase (EC 2.1.1.222, 2.1.1.64), no gene assigned.
- 2-Octaprenyl-6-methoxyphenol + 2 ATP + 3 H2O + NAD+ => 2-Octaprenyl-6-methoxy-1,4-benzoquinol + 2 ADP + 3 H+ + NADH + 2 phosphate in the cytosol. 2-octaprenyl-6-methoxyphenol hydroxylase (anaerobic) (EC 1.14.13.-), no gene assigned.
- 2-Octaprenyl-6-methoxy-1,4-benzoquinol + S-Adenosyl-L-methionine => 2-Octaprenyl-3-methyl-6-methoxy- 1,4-benzoquinol + S-Adenosyl-L-homocysteine + H+ in the cytosol. 2-Octaprenyl-6-methoxy-benzoquinol methylase (EC 2.1.1.201), no gene assigned.
- 2-Octaprenyl-3-methyl-6-methoxy- 1,4-benzoquinol + 2 ATP + 3 H2O + NAD+ => 2-Octaprenyl-3-methyl-5-hydroxy-6-methoxy-1,4-benzoquinol + 2 ADP + 3 H+ + NADH + 2 phosphate in the cytosol. 2-Octaprenyl-3-methyl-6-methoxy-1,4-benzoquinol hydroxylase (anaerobic) (EC 1.14.13.-), no gene assigned.
- 2-Octaprenyl-3-methyl-5-hydroxy-6-methoxy-1,4-benzoquinol + S-Adenosyl-L-methionine => S-Adenosyl-L-homocysteine + H+ + Ubiquinol-8 in the cytosol. 3-Dimethylubiquinonol 3-methyltransferase (EC 2.1.1.64), no gene assigned.
- S-Adenosyl-L-homocysteine + Menaquinol 7 + NADP+ => 2-Demethylmenaquinone 7 + S-Adenosyl-L-methionine + NADPH in the cytosol. S-adenosylmethione,2-demthylmenaquinone methyltransferase (menaquinone 7), no gene assigned.
- 2-Demethylmenaquinone 7 + CO2 + NADH + Diphosphate => 1,4-Dihydroxy-2-naphthoate + all-trans-Heptaprenyl diphosphate + NAD+ in the cytosol. 1,4-dihydroxy-2-naphthoate polyprenyltransferase (EC 2.5.1.74), no gene assigned.
- 1,4-Dihydroxy-2-naphthoate + all-trans-Octaprenyl diphosphate => 2-Demethylmenaquinone 8 + CO2 + H+ + Diphosphate in the cytosol. 1,4-dihydroxy-2-naphthoate octaprenyltransferase, encoded by 1224925.3.1800.peg.
- 2-Demethylmenaquinone 8 + S-Adenosyl-L-methionine <=> S-Adenosyl-L-homocysteine + H+ + Menaquinone 8 in the cytosol. S-adenosylmethione:2-demthylmenaquinone methyltransferase (menaquinone 8), encoded by 1224925.3.1081.peg or 1224925.3.2283.peg.
- 1,4-Dihydroxy-2-naphthoate + H+ + all-trans-Octaprenyl diphosphate => 2-Demethylmenaquinol 8 + CO2 + Diphosphate in the cytosol. 1,4-dihydroxy-2-naphthoate octaprenyltransferase (EC 2.5.1.74), no gene assigned.
- 2-Demethylmenaquinol 8 + S-Adenosyl-L-methionine => S-Adenosyl-L-homocysteine + H+ + Menaquinol 8 in the cytosol. S-adenosylmethione:2-demthylmenaquinole methyltransferase (menaquinone 8) (EC 2.1.1.163), no gene assigned.
- 2-Oxoglutarate + H+ + Isochorismate <=> 2-Succinyl-6-hydroxy-2,4-cyclohexadiene-1-carboxylate + CO2 + Pyruvate in the cytosol. 2 succinyl 6 hydroxy 2 4 cyclohexadiene 1 carboxylate synthase (EC 4.2.99.20, 2.2.1.9), no gene assigned.
- 2-Succinyl-6-hydroxy-2,4-cyclohexadiene-1-carboxylate => H2O + o-Succinylbenzoate in the cytosol. O-succinylbenzoate-CoA synthase (EC 4.2.1.-), encoded by 1224925.3.2601.peg.
- ATP + CoA + o-Succinylbenzoate => AMP + Diphosphate + O-Succinylbenzoyl-CoA in the cytosol. o-succinylbenzoate-CoA ligase (EC 6.2.1.26), encoded by 1224925.3.2602.peg.
- H+ + O-Succinylbenzoyl-CoA => 1,4-Dihydroxy-2-naphthoyl-CoA + H2O in the cytosol. 1,4-dihydroxy-2-naphthoyl-CoA synthase, encoded by B958_RS13040.
- 1,4-Dihydroxy-2-naphthoyl-CoA + H2O => CoA + 1,4-Dihydroxy-2-naphthoate + H+ in the cytosol. 1,4-dihydroxy-2-naphthoyl-CoA hydrolase, encoded by 1224925.3.1705.peg.
- O-Succinylbenzoyl-CoA => CoA + 1,4-Dihydroxy-2-naphthoate in the cytosol. naphthoate synthase (EC 4.1.3.36), encoded by 1224925.3.1804.peg.
- 4-hydroxybenzoate + Pyruvate <=> chorismate in the cytosol. 4-hydroxybenzoate:pyruvate ligase, reversible, no gene assigned.
- chorismate <=> Isochorismate in the cytosol. isochorismate synthase (EC 5.4.99.6), encoded by 1224925.3.1801.peg.
- 2-Oxoglutarate + H+ + Isochorismate => 2-Succinyl-5-enolpyruvyl-6-hydroxy-3-cyclohexene-1-carboxylate + CO2 in the cytosol. 2-succinyl-5-enolpyruvyl-6-hydroxy-3-cyclohexene-1-carboxylic-acid synthase (EC 2.2.1.9), encoded by 1224925.3.1802.peg.
- 2-Succinyl-5-enolpyruvyl-6-hydroxy-3-cyclohexene-1-carboxylate => 2-Succinyl-6-hydroxy-2,4-cyclohexadiene-1-carboxylate + Pyruvate in the cytosol. 2-succinyl-6-hydroxy-2,4-cyclohexadiene-1-carboxylate synthase (EC 4.2.99.20), encoded by 1224925.3.1803.peg or 1224925.3.2146.peg.